Transport, Inner Membrane in an organism or community that the file does not name
Subsystem of JX_bin_6_pep (JianfengLiu1/Biohydrogen_GEMs_iMeta), a genome-scale metabolic model of an organism or community that the file does not name. It holds 54 reactions and 31 genes.
The model file names no subsystems; reactions are grouped by the subsystem or pathway that their identifiers have in BiGG, VMH, KEGG or MetaCyc, so a group may be only a fragment of its pathway.

1. 1,2 diacylglycerol transport via flipping (periplasm to cytoplasm, n-C12:0) (12DGR120tipp)
   1,2-Diacyl-sn-glycerol (didodecanoyl, n-C12:0) [periplasm] => 1,2-Diacyl-sn-glycerol (didodecanoyl, n-C12:0) [cytosol]

2. 1,2 diacylglycerol transport via flipping (periplasm to cytoplasm, n-C14:0) (12DGR140tipp)
   1,2-Diacyl-sn-glycerol (ditetradecanoyl, n-C14:0) [periplasm] => 1,2-Diacyl-sn-glycerol (ditetradecanoyl, n-C14:0) [cytosol]

3. 1,2 diacylglycerol transport via flipping (periplasm to cytoplasm, n-C16:0) (12DGR160tipp)
   1,2-Diacyl-sn-glycerol (dihexadecanoyl, n-C16:0) [periplasm] => 1,2-Diacyl-sn-glycerol (dihexadecanoyl, n-C16:0) [cytosol]

4. 1,2 diacylglycerol transport via flipping (periplasm to cytoplasm, n-C16:1) (12DGR161tipp)
   1,2-Diacyl-sn-glycerol (dihexadec-9-enoyl, n-C16:1) [periplasm] => 1,2-Diacyl-sn-glycerol (dihexadec-9-enoyl, n-C16:1) [cytosol]

5. 1,2 diacylglycerol transport via flipping (periplasm to cytoplasm, n-C18:0) (12DGR180tipp)
   1,2-Diacyl-sn-glycerol (dioctadecanoyl, n-C18:0) [periplasm] => 1,2-Diacyl-sn-glycerol (dioctadecanoyl, n-C18:0) [cytosol]

6. 1,2 diacylglycerol transport via flipping (periplasm to cytoplasm, n-C18:1) (12DGR181tipp)
   1,2-Diacyl-sn-glycerol (dioctadec-11-enoyl, n-C18:1) [periplasm] => 1,2-Diacyl-sn-glycerol (dioctadec-11-enoyl, n-C18:1) [cytosol]

7. N-acetylneuraminate proton symport (periplasm) (ACNAMt2pp)
   N-Acetylneuraminate [periplasm] + H+ [periplasm] => N-Acetylneuraminate [cytosol] + H+ [cytosol]

8. Adenine transport via proton symport (reversible) (periplasm) (ADEt2rpp)
   Adenine [periplasm] + H+ [periplasm] => Adenine [cytosol] + H+ [cytosol]
   Genes: JX_bin_6_GM000354

9. D-alanyl-D-alanine (DalaDala) transport via ABC system (periplasm) (ALAALAabcpp)
   D-Alanyl-D-alanine [periplasm] + ATP [cytosol] + H2O [cytosol] => ADP [cytosol] + D-Alanyl-D-alanine [cytosol] + H+ [cytosol] + Phosphate [cytosol]
   Genes: JX_bin_6_GM001476 or (JX_bin_6_GM000151 and JX_bin_6_GM001476) or (JX_bin_6_GM000035 and JX_bin_6_GM000769 and JX_bin_6_GM001474) or (JX_bin_6_GM000035 and JX_bin_6_GM000769 and JX_bin_6_GM001474 and JX_bin_6_GM001476)

10. Cellobiose transport via PEPPyr PTS (CELBpts)
   Cellobiose [extracellular space] + Phosphoenolpyruvate [cytosol] => 6-Phospho-beta-D-glucosyl-(1,4)-D-glucose [cytosol] + Pyruvate [cytosol]
   Genes: JX_bin_6_GM001203

11. L-Cysteinylglycine (Cys-Gly) transport via ABC system (periplasm) (CGLYabcpp)
   ATP [cytosol] + Cys Gly [periplasm] + H2O [cytosol] => ADP [cytosol] + Cys Gly [cytosol] + H+ [cytosol] + Phosphate [cytosol]
   Genes: (JX_bin_6_GM000151 and JX_bin_6_GM001476) or (JX_bin_6_GM000035 and JX_bin_6_GM000769 and JX_bin_6_GM001474) or (JX_bin_6_GM000035 and JX_bin_6_GM000769 and JX_bin_6_GM001474 and JX_bin_6_GM001476)

12. CO2 transporter via diffusion (periplasm) (CO2tpp)
   CO2 [periplasm] <=> CO2 [cytosol]
   Genes: none (spontaneous)

13. Co transport via diffusion (periplasm to cytosol) (Cotpp)
   Carbon monoxide [periplasm] <=> Carbon monoxide [cytosol]
   Genes: none (spontaneous)

14. D-alanine transport via ABC peptide transporter (DALAabcpp)
   D-Alanine [periplasm] + ATP [cytosol] + H2O [cytosol] => ADP [cytosol] + D-Alanine [cytosol] + H+ [cytosol] + Phosphate [cytosol]
   Genes: JX_bin_6_GM000210

15. FAD transporter, periplasm (FADt)
   FAD [cytosol] => FAD [periplasm]
   Genes: JX_bin_6_GM001481

16. Sn-glycerol-3-phosphoethanolamine transport via ABC system (periplasm) (G3PEabcpp)
   ATP [cytosol] + Sn-Glycero-3-phosphoethanolamine [periplasm] + H2O [cytosol] => ADP [cytosol] + Sn-Glycero-3-phosphoethanolamine [cytosol] + H+ [cytosol] + Phosphate [cytosol]
   Genes: JX_bin_6_GM000421

17. Sn-glycerol-3-phosphoglycerol transport via ABC system (periplasm) (G3PGabcpp)
   ATP [cytosol] + Glycerophosphoglycerol [periplasm] + H2O [cytosol] => ADP [cytosol] + Glycerophosphoglycerol [cytosol] + H+ [cytosol] + Phosphate [cytosol]
   Genes: JX_bin_6_GM000421

18. Sn-glycerol-3-phosphoserine transport via ABC system (periplasm) (G3PSabcpp)
   ATP [cytosol] + Glycerophosphoserine [periplasm] + H2O [cytosol] => ADP [cytosol] + Glycerophosphoserine [cytosol] + H+ [cytosol] + Phosphate [cytosol]
   Genes: JX_bin_6_GM000421

19. L-galactonate transport via proton symport (periplasm) (GALCTNLt2pp)
   L-Galactonate [periplasm] + H+ [periplasm] => L-Galactonate [cytosol] + H+ [cytosol]

20. D-galactose transport via ABC system (periplasm) (GALabcpp), EC 3.6.3.17
   ATP [cytosol] + D-Galactose [periplasm] + H2O [cytosol] => ADP [cytosol] + D-Galactose [cytosol] + H+ [cytosol] + Phosphate [cytosol]
   Genes: JX_bin_6_GM000758 or (JX_bin_6_GM000391 and JX_bin_6_GM000392) or (JX_bin_6_GM000390 and JX_bin_6_GM000391 and JX_bin_6_GM000392)

21. D-glucose transport via ABC system (periplasm) (GLCabcpp), EC 3.6.3.17
   ATP [cytosol] + D-Glucose [periplasm] + H2O [cytosol] => ADP [cytosol] + D-Glucose [cytosol] + H+ [cytosol] + Phosphate [cytosol]
   Genes: JX_bin_6_GM000758

22. D-glucose transport via PEP:Pyr PTS (periplasm) (GLCptspp)
   D-Glucose [periplasm] + Phosphoenolpyruvate [cytosol] => D-Glucose 6-phosphate [cytosol] + Pyruvate [cytosol]
   Genes: JX_bin_6_GM000116

23. L-glutamate transport via ABC system (periplasm) (GLUabcpp), EC 3.6.3.21
   ATP [cytosol] + L-Glutamate [periplasm] + H2O [cytosol] => ADP [cytosol] + L-Glutamate [cytosol] + H+ [cytosol] + Phosphate [cytosol]
   Genes: JX_bin_6_GM000439

24. Glycerol transport via channel (periplasm) (GLYCtpp)
   Glycerol [cytosol] <=> Glycerol [periplasm]
   Genes: none (spontaneous)

25. H2O transport via diffusion (periplasm) (H2Otpp)
   H2O [periplasm] <=> H2O [cytosol]
   Genes: none (spontaneous)

26. Lactose transport via proton aniport (periplasm) (LCTSt3ipp)
   H+ [periplasm] + Lactose [cytosol] => H+ [cytosol] + Lactose [periplasm]

27. L-leucine transport via ABC system (periplasm) (LEUabcpp)
   ATP [cytosol] + H2O [cytosol] + L-Leucine [periplasm] => ADP [cytosol] + H+ [cytosol] + L-Leucine [cytosol] + Phosphate [cytosol]
   Genes: JX_bin_6_GM000210 or JX_bin_6_GM000439 or (JX_bin_6_GM000210 and JX_bin_6_GM000211) or (JX_bin_6_GM000210 and JX_bin_6_GM000212)

28. Methanol reversible transport via diffusion (periplasm) (MEOHtrpp)
   Methanol [periplasm] <=> Methanol [cytosol]
   Genes: none (spontaneous)

29. Ammonia transport out via proton antiport (NH4t3pp)
   H+ [periplasm] + Ammonium [cytosol] => H+ [cytosol] + Ammonium [periplasm]

30. Phosphatidate transport via ABC system (n-C12:0, periplasm) (PA120abcpp)
   ATP [cytosol] + H2O [cytosol] + 1,2-didodecanoyl-sn-glycerol 3-phosphate [cytosol] => ADP [cytosol] + H+ [cytosol] + 1,2-didodecanoyl-sn-glycerol 3-phosphate [periplasm] + Phosphate [cytosol]
   Genes: JX_bin_6_GM000065 or JX_bin_6_GM000355 or JX_bin_6_GM000356 or JX_bin_6_GM000418

31. Phosphatidate transport via ABC system (n-C14:0, periplasm) (PA140abcpp)
   ATP [cytosol] + H2O [cytosol] + 1,2-ditetradecanoyl-sn-glycerol 3-phosphate [cytosol] => ADP [cytosol] + H+ [cytosol] + 1,2-ditetradecanoyl-sn-glycerol 3-phosphate [periplasm] + Phosphate [cytosol]
   Genes: JX_bin_6_GM000065 or JX_bin_6_GM000355 or JX_bin_6_GM000356

32. Phosphatidate transport via ABC system (n-C16:0, periplasm) (PA160abcpp)
   ATP [cytosol] + H2O [cytosol] + 1,2-dihexadecanoyl-sn-glycerol 3-phosphate [cytosol] => ADP [cytosol] + H+ [cytosol] + 1,2-dihexadecanoyl-sn-glycerol 3-phosphate [periplasm] + Phosphate [cytosol]
   Genes: JX_bin_6_GM000065 or JX_bin_6_GM000355 or JX_bin_6_GM000356 or JX_bin_6_GM000418

33. Phosphatidate transport via ABC system (n-C16:1, periplasm) (PA161abcpp)
   ATP [cytosol] + H2O [cytosol] + 1,2-dihexadec-9-enoyl-sn-glycerol 3-phosphate [cytosol] => ADP [cytosol] + H+ [cytosol] + 1,2-dihexadec-9-enoyl-sn-glycerol 3-phosphate [periplasm] + Phosphate [cytosol]
   Genes: JX_bin_6_GM000065 or JX_bin_6_GM000355 or JX_bin_6_GM000356 or JX_bin_6_GM000418

34. Phosphatidate transport via ABC system (n-C18:0, periplasm) (PA180abcpp)
   ATP [cytosol] + H2O [cytosol] + 1,2-dioctadecanoyl-sn-glycerol 3-phosphate [cytosol] => ADP [cytosol] + H+ [cytosol] + 1,2-dioctadecanoyl-sn-glycerol 3-phosphate [periplasm] + Phosphate [cytosol]
   Genes: JX_bin_6_GM000065 or JX_bin_6_GM000355 or JX_bin_6_GM000356 or JX_bin_6_GM000418

35. Phosphatidate transport via ABC system (n-C18:1, periplasm) (PA181abcpp)
   ATP [cytosol] + H2O [cytosol] + 1,2-dioctadec-11-enoyl-sn-glycerol 3-phosphate [cytosol] => ADP [cytosol] + H+ [cytosol] + 1,2-dioctadec-11-enoyl-sn-glycerol 3-phosphate [periplasm] + Phosphate [cytosol]
   Genes: JX_bin_6_GM000065 or JX_bin_6_GM000355 or JX_bin_6_GM000356 or JX_bin_6_GM000418

36. Phosphatidylethanolamine transport via ABC system (n-C16:1, periplasm) (PE161abcpp)
   ATP [cytosol] + H2O [cytosol] + Phosphatidylethanolamine (dihexadec-9enoyl, n-C16:1) [cytosol] => ADP [cytosol] + H+ [cytosol] + Phosphatidylethanolamine (dihexadec-9enoyl, n-C16:1) [periplasm] + Phosphate [cytosol]
   Genes: JX_bin_6_GM000065 or JX_bin_6_GM000355 or JX_bin_6_GM000356 or JX_bin_6_GM000418

37. Phosphatidylglycerol transport via ABC system (n-C12:0, periplasm) (PG120abcpp)
   ATP [cytosol] + H2O [cytosol] + Phosphatidylglycerol (didodecanoyl, n-C12:0) [cytosol] => ADP [cytosol] + H+ [cytosol] + Phosphatidylglycerol (didodecanoyl, n-C12:0) [periplasm] + Phosphate [cytosol]
   Genes: JX_bin_6_GM000065 or JX_bin_6_GM000355 or JX_bin_6_GM000356 or JX_bin_6_GM000418

38. Phosphatidylglycerol transport via ABC system (n-C14:0, periplasm) (PG140abcpp)
   ATP [cytosol] + H2O [cytosol] + Phosphatidylglycerol (ditetradecanoyl, n-C14:0) [cytosol] => ADP [cytosol] + H+ [cytosol] + Phosphatidylglycerol (ditetradecanoyl, n-C14:0) [periplasm] + Phosphate [cytosol]
   Genes: JX_bin_6_GM000065 or JX_bin_6_GM000355 or JX_bin_6_GM000356 or JX_bin_6_GM000418

39. Phosphatidylglycerol transport via ABC system (n-C16:1, periplasm) (PG161abcpp)
   ATP [cytosol] + H2O [cytosol] + Phosphatidylglycerol (dihexadec-9-enoyl, n-C16:1) [cytosol] => ADP [cytosol] + H+ [cytosol] + Phosphatidylglycerol (dihexadec-9-enoyl, n-C16:1) [periplasm] + Phosphate [cytosol]
   Genes: JX_bin_6_GM000065 or JX_bin_6_GM000355 or JX_bin_6_GM000356 or JX_bin_6_GM000418

40. Phosphatidylglycerol transport via ABC system (n-C18:0, periplasm) (PG180abcpp)
   ATP [cytosol] + H2O [cytosol] + Phosphatidylglycerol (dioctadecanoyl, n-C18:0) [cytosol] => ADP [cytosol] + H+ [cytosol] + Phosphatidylglycerol (dioctadecanoyl, n-C18:0) [periplasm] + Phosphate [cytosol]
   Genes: JX_bin_6_GM000065 or JX_bin_6_GM000355 or JX_bin_6_GM000356 or JX_bin_6_GM000418

41. Phosphatidylglycerophosphate transport via ABC system (n-C12:0, periplasm) (PGP120abcpp)
   ATP [cytosol] + H2O [cytosol] + Phosphatidylglycerophosphate (didodecanoyl, n-C12:0) [cytosol] => ADP [cytosol] + H+ [cytosol] + Phosphatidylglycerophosphate (didodecanoyl, n-C12:0) [periplasm] + Phosphate [cytosol]
   Genes: JX_bin_6_GM000065 or JX_bin_6_GM000355 or JX_bin_6_GM000356 or JX_bin_6_GM000418

42. Phosphatidylglycerophosphate transport via ABC system (n-C14:0, periplasm) (PGP140abcpp)
   ATP [cytosol] + H2O [cytosol] + Phosphatidylglycerophosphate (ditetradecanoyl, n-C14:0) [cytosol] => ADP [cytosol] + H+ [cytosol] + Phosphatidylglycerophosphate (ditetradecanoyl, n-C14:0) [periplasm] + Phosphate [cytosol]
   Genes: JX_bin_6_GM000065 or JX_bin_6_GM000355 or JX_bin_6_GM000356 or JX_bin_6_GM000418

43. Phosphatidylglycerophosphate transport via ABC system (n-C16:1, periplasm) (PGP161abcpp)
   ATP [cytosol] + H2O [cytosol] + Phosphatidylglycerophosphate (dihexadec-9-enoyl, n-C16:1) [cytosol] => ADP [cytosol] + H+ [cytosol] + Phosphatidylglycerophosphate (dihexadec-9-enoyl, n-C16:1) [periplasm] + Phosphate [cytosol]
   Genes: JX_bin_6_GM000065 or JX_bin_6_GM000355 or JX_bin_6_GM000356 or JX_bin_6_GM000418

44. Phosphatidylglycerophosphate transport via ABC system (n-C18:0, periplasm) (PGP180abcpp)
   ATP [cytosol] + H2O [cytosol] + Phosphatidylglycerophosphate (dioctadecanoyl, n-C18:0) [cytosol] => ADP [cytosol] + H+ [cytosol] + Phosphatidylglycerophosphate (dioctadecanoyl, n-C18:0) [periplasm] + Phosphate [cytosol]
   Genes: JX_bin_6_GM000065 or JX_bin_6_GM000355 or JX_bin_6_GM000356 or JX_bin_6_GM000418

45. Phosphate transport in via three Na+ symporter (periplasm) (PIt7ipp)
   3 Sodium [periplasm] + Phosphate [periplasm] => 3 Sodium [cytosol] + Phosphate [cytosol]
   Genes: JX_bin_6_GM001616

46. Inorganic diphosphatase (one proton translocation) (periplasm) (PPA_1pp), EC 3.6.1.1
   H2O [cytosol] + Diphosphate [cytosol] => H+ [periplasm] + 2 Phosphate [cytosol]
   Genes: JX_bin_6_GM001416

47. L-threonine transport via ABC system (periplasm) (THRabcpp)
   ATP [cytosol] + H2O [cytosol] + L-Threonine [periplasm] => ADP [cytosol] + H+ [cytosol] + Phosphate [cytosol] + L-Threonine [cytosol]
   Genes: JX_bin_6_GM000210 or (JX_bin_6_GM000210 and JX_bin_6_GM000211) or (JX_bin_6_GM000210 and JX_bin_6_GM000212)

48. Uracil transport in via proton symport (periplasm) (URAt2pp)
   H+ [periplasm] + Uracil [periplasm] => H+ [cytosol] + Uracil [cytosol]
   Genes: JX_bin_6_GM000182

49. L-valine transport via ABC system (periplasm) (VALabcpp)
   ATP [cytosol] + H2O [cytosol] + L-Valine [periplasm] => ADP [cytosol] + H+ [cytosol] + Phosphate [cytosol] + L-Valine [cytosol]
   Genes: JX_bin_6_GM000210 or JX_bin_6_GM000439 or (JX_bin_6_GM000210 and JX_bin_6_GM000211) or (JX_bin_6_GM000210 and JX_bin_6_GM000212)

50. D-xylose transport via ABC system (periplasm) (XYLabcpp)
   ATP [cytosol] + H2O [cytosol] + D-Xylose [periplasm] => ADP [cytosol] + H+ [cytosol] + Phosphate [cytosol] + D-Xylose [cytosol]
   Genes: JX_bin_6_GM001523 and JX_bin_6_GM001524 and JX_bin_6_GM001525

51. L-cysteine export via ABC system (cytoplasm to periplasm) (CYSabc2pp), EC 3.6.3.21
   ATP [cytosol] + L-Cysteine [cytosol] + H2O [cytosol] => ADP [cytosol] + L-Cysteine [periplasm] + H+ [cytosol] + Phosphate [cytosol]
   Genes: JX_bin_6_GM000663

52. L-cysteine uptake via ABC system (periplasm) (CYSabcpp), EC 3.6.3.21
   ATP [cytosol] + L-Cysteine [periplasm] + H2O [cytosol] => ADP [cytosol] + L-Cysteine [cytosol] + H+ [cytosol] + Phosphate [cytosol]
   Genes: JX_bin_6_GM000439 and JX_bin_6_GM001379

53. Glutathione export via ABC system (cytoplasm to periplasm) (GTHRDabc2pp)
   ATP [cytosol] + Reduced glutathione [cytosol] + H2O [cytosol] => ADP [cytosol] + Reduced glutathione [periplasm] + H+ [cytosol] + Phosphate [cytosol]
   Genes: JX_bin_6_GM000663

54. Reduced glutathione via ABC system (periplasm) (GTHRDabcpp)
   ATP [cytosol] + Reduced glutathione [periplasm] + H2O [cytosol] => ADP [cytosol] + Reduced glutathione [cytosol] + H+ [cytosol] + Phosphate [cytosol]
   Genes: (JX_bin_6_GM001475 and JX_bin_6_GM001476) or (JX_bin_6_GM001474 and JX_bin_6_GM001475 and JX_bin_6_GM001476)